GCA_003269275.1 (dienerlab/2026_strain_course), a genome-scale metabolic model of an organism or community that the file does not name: subsystems with one or two reactions (part 2 of 3)

lactose and galactose degradation I
- ATP + D-Tagatose 6-phosphate → H+ + ADP + D-Tagatose 1,6-biphosphate in the cytosol. ATP:D-tagatose-6-phosphate 1-phosphotransferase (EC 2.7.1.11), encoded by QLTS01000001_1_627.
- D-Tagatose 1,6-biphosphate ⇌ Glyceraldehyde3-phosphate + Glycerone-phosphate in the cytosol. D-tagatose 1,6-bisphosphate D-glyceraldehyde-3-phosphate-lyase (glycerone-phosphate-forming) (EC 4.1.2.40), encoded by QLTS01000011_1_8.

N-acetyl-D-galactosamine degradation
- ATP + D-Tagatose 6-phosphate → H+ + ADP + D-Tagatose 1,6-biphosphate in the cytosol. ATP:D-tagatose-6-phosphate 1-phosphotransferase (EC 2.7.1.11), encoded by QLTS01000001_1_627.
- D-Tagatose 1,6-biphosphate ⇌ Glyceraldehyde3-phosphate + Glycerone-phosphate in the cytosol. D-tagatose 1,6-bisphosphate D-glyceraldehyde-3-phosphate-lyase (glycerone-phosphate-forming) (EC 4.1.2.40), encoded by QLTS01000011_1_8.

D-galactosamine and N-acetyl-D-galactosamine degradation
- ATP + D-Tagatose 6-phosphate → H+ + ADP + D-Tagatose 1,6-biphosphate in the cytosol. ATP:D-tagatose-6-phosphate 1-phosphotransferase (EC 2.7.1.11), encoded by QLTS01000001_1_627.
- D-Tagatose 1,6-biphosphate ⇌ Glyceraldehyde3-phosphate + Glycerone-phosphate in the cytosol. D-tagatose 1,6-bisphosphate D-glyceraldehyde-3-phosphate-lyase (glycerone-phosphate-forming) (EC 4.1.2.40), encoded by QLTS01000011_1_8.

D-tagatose degradation
- D-Tagatose 1,6-biphosphate ⇌ Glyceraldehyde3-phosphate + Glycerone-phosphate in the cytosol. D-tagatose 1,6-bisphosphate D-glyceraldehyde-3-phosphate-lyase (glycerone-phosphate-forming) (EC 4.1.2.40), encoded by QLTS01000011_1_8.

pyrimidine ribonucleosides salvage II
- H2O + Uridine ⇌ Uracil + D-Ribose in the cytosol. Uridine ribohydrolase (EC 3.2.2.3), encoded by QLTS01000001_1_410.
- H2O + Uridine ⇌ Uracil + beta-D-Ribofuranose in the cytosol. Uridine ribohydrolase (EC 3.2.2.3), encoded by QLTS01000001_1_410.

AC-BUT-COATRANS
- Acetate + Butyryl-CoA ⇌ Acetyl-CoA + Butyrate in the cytosol. Butanoyl-CoA:acetate CoA-transferase (EC 2.8.3.1, 2.8.3.8), encoded by QLTS01000001_1_400.

formaldehyde oxidation VII (THF pathway)
- NADP + 5-10-Methylenetetrahydrofolate ⇌ NADPH + 5-10-Methenyltetrahydrofolate in the cytosol. 5,10-methylenetetrahydrofolate:NADP+ oxidoreductase (EC 1.5.1.5), encoded by QLTS01000007_1_5.
- H2O + 5-10-Methenyltetrahydrofolate ⇌ H+ + 10-Formyltetrahydrofolate in the cytosol. 5,10-Methenyltetrahydrofolate 5-hydrolase(decyclizing) (EC 3.5.4.9), encoded by QLTS01000007_1_5.

guanine and guanosine salvage II
- PRPP + Guanine → PPi + H+ + GMP in the cytosol. GMP:diphosphate 5-phospho-alpha-D-ribosyltransferase (EC 2.4.2.22), no gene assigned.
- PRPP + XAN → PPi + H+ + XMP in the cytosol. XMP:pyrophosphate phosphoribosyltransferase (EC 2.4.2.22), encoded by QLTS01000001_1_679.

adenine and adenosine salvage II
- PRPP + Guanine → PPi + H+ + GMP in the cytosol. GMP:diphosphate 5-phospho-alpha-D-ribosyltransferase (EC 2.4.2.22), no gene assigned.

aldoxime degradation
- H2O + Nicotinamide → NH3 + Niacin in the cytosol. Nicotinamide amidohydrolase (EC 3.5.1.19), encoded by QLTS01000002_1_206.

4-methylphenol degradation to protocatechuate
- H2O + NADP + p-Hydroxybenzaldehyde ⇌ 2 H+ + NADPH + 4-Hydroxybenzoate in the cytosol. 4-Hydroxybenzaldehyde:NADP+ oxidoreductase (EC 1.2.1.96), encoded by QLTS01000010_1_41.

nicotinate degradation III
- 2,3-Dimethylmalate ⇌ Pyruvate + Propionate in the cytosol. 2,3-Dimethylmalate pyruvate-lyase (EC 4.1.3.32), encoded by QLTS01000001_1_423.
- (2R,3S)-2,3-Dimethylmalate ⇌ Pyruvate + Propionate in the cytosol. 2,3-Dimethylmalate pyruvate-lyase (EC 4.1.3.32), encoded by QLTS01000001_1_423.

mevalonate degradation
- HMG-CoA → Acetyl-CoA + Acetoacetate in the cytosol. (S)-3-hydroxy-3-methylglutaryl-CoA acetoacetate-lyase (acetyl-CoA-forming) (EC 4.1.3.4), encoded by QLTS01000015_1_11.
- 3-Hydroxy-3-(4-methylpent-3-en-1-yl)glutaryl-CoA ⇌ Acetate + 7-Methyl-3-oxo-6-octenoyl-CoA in the cytosol. 3-hydroxy-3-(4-methylpent-3-en-1-yl)glutaryl-CoA acetate-lyase (7-methyl-3-oxooct-6-enoyl-CoA-forming) (EC 4.1.3.4), encoded by QLTS01000015_1_11.

ARGDEGRAD-PWY2
- Carbamoylphosphate + Ornithine → Phosphate + H+ + Citrulline in the cytosol. Carbamoyl-phosphate:L-ornithine carbamoyltransferase (EC 2.1.3.3), encoded by QLTS01000006_1_75.

L-citrulline degradation
- Carbamoylphosphate + Ornithine → Phosphate + H+ + Citrulline in the cytosol. Carbamoyl-phosphate:L-ornithine carbamoyltransferase (EC 2.1.3.3), encoded by QLTS01000006_1_75.

aminopropanol phosphate biosynthesis II
- NAD + L-Threonine → H+ + NADH + L-2-Amino-acetoacetate in the cytosol. L-Threonine:NAD+ oxidoreductase (EC 1.1.1.103), encoded by QLTS01000008_1_85.

L-threonine degradation III (to methylglyoxal)
- NAD + L-Threonine → H+ + NADH + L-2-Amino-acetoacetate in the cytosol. L-Threonine:NAD+ oxidoreductase (EC 1.1.1.103), encoded by QLTS01000008_1_85.

UDP-beta-L-arabinose biosynthesis I (from UDP-alpha-D-xylose)
- UDP-L-arabinose ⇌ UDP-xylose in the cytosol. UDP-L-arabinose 4-epimerase (EC 5.1.3.5), encoded by QLTS01000013_1_22.

myo-inositol degradation I
- DKHP ⇌ 3-Oxopropanoate + Glycerone-phosphate in the cytosol. 2-Deoxy-5-keto-D-gluconic acid 6-phosphate Dihydroxyacetone phosphate-lyase (EC 4.1.2.29), encoded by QLTS01000011_1_8.

tetrahydrofolate salvage from 5,10-methenyltetrahydrofolate
- H2O + 5-10-Methenyltetrahydrofolate ⇌ H+ + 10-Formyltetrahydrofolate in the cytosol. 5,10-Methenyltetrahydrofolate 5-hydrolase(decyclizing) (EC 3.5.4.9), encoded by QLTS01000007_1_5.

geranyl diphosphate biosynthesis
- Isopentenyldiphosphate + DMAPP ⇌ PPi + H+ + Geranyldiphosphate in the cytosol. Dimethylallyl-diphosphate:isopentenyl-diphosphate (EC 2.5.1.1), encoded by QLTS01000001_1_274.

trans, trans-farnesyl diphosphate biosynthesis
- Isopentenyldiphosphate + DMAPP ⇌ PPi + H+ + Geranyldiphosphate in the cytosol. Dimethylallyl-diphosphate:isopentenyl-diphosphate (EC 2.5.1.1), encoded by QLTS01000001_1_274.
- Isopentenyldiphosphate + Geranyldiphosphate → PPi + H+ + Farnesyldiphosphate in the cytosol. Geranyl-diphosphate:isopentenyl-diphosphate geranyltrans-transferase (EC 2.5.1.10), encoded by QLTS01000001_1_274.

taurine biosynthesis I
- H+ + L-Cysteate → CO2 + Taurine in the cytosol. 3-Sulfo-L-alanine carboxy-lyase (taurine-forming) (EC 4.1.1.29), encoded by QLTS01000001_1_166.

L-glutamate degradation IX (via 4-aminobutanoate)
- H+ + L-Cysteate → CO2 + Taurine in the cytosol. 3-Sulfo-L-alanine carboxy-lyase (taurine-forming) (EC 4.1.1.29), encoded by QLTS01000001_1_166.

taurine degradation III
- 2-Oxoglutarate + Taurine → L-Glutamate + Sulfoacetaldehyde in the cytosol. Taurine:2-oxoglutarate aminotransferase (EC 2.6.1.55), encoded by QLTS01000001_1_28 or QLTS01000006_1_74.

bacilysin biosynthesis
- Chorismate → Prephenate in the cytosol. Chorismate pyruvatemutase (EC 5.4.99.5), encoded by QLTS01000001_1_691.

4-aminobenzoate biosynthesis
- L-Glutamine + Chorismate ⇌ L-Glutamate + ADC in the cytosol. chorismate:L-glutamine aminotransferase (EC 2.6.1.85), encoded by QLTS01000010_1_46.

chloramphenicol biosynthesis
- L-Glutamine + Chorismate ⇌ L-Glutamate + ADC in the cytosol. chorismate:L-glutamine aminotransferase (EC 2.6.1.85), encoded by QLTS01000010_1_46.

beta-(1,4)-mannan degradation
- D-mannose-6-phosphate ⇌ D-Mannose1-phosphate in the cytosol. D-Mannose 6-phosphate 1,6-phosphomutase (EC 5.4.2.8), encoded by QLTS01000013_1_24.

beta-1,4-D-mannosyl-N-acetyl-D-glucosamine degradation
- D-mannose-6-phosphate ⇌ D-Mannose1-phosphate in the cytosol. D-Mannose 6-phosphate 1,6-phosphomutase (EC 5.4.2.8), encoded by QLTS01000013_1_24.

3-dehydroquinate biosynthesis I
- H2O + Phosphoenolpyruvate + D-Erythrose4-phosphate → Phosphate + DAHP in the cytosol. Phosphoenolpyruvate:D-erythrose-4-phosphate C-(1-carboxyvinyl)transferase (phosphate hydrolysing, 2-carboxy-2-oxoethyl-forming) (EC 2.5.1.54), encoded by QLTS01000001_1_696 or QLTS01000001_1_697.
- DAHP → Phosphate + 5-Dehydroquinate in the cytosol. 2-Dehydro-3-deoxy-D-arabino-heptonate 7-phosphate phosphate-lyase (cyclyzing) (EC 4.2.3.4), encoded by QLTS01000001_1_694.

L-arginine degradation VIII (arginine oxidase pathway)
- H2O + NAD + 4-Guanidinobutanal ⇌ 2 H+ + NADH + 4-Guanidinobutanoate in the cytosol. 4-Guanidinobutanal:NAD+ 1-oxidoreductase (EC 1.2.1.54), encoded by QLTS01000010_1_41.
- H2O + 4-Guanidinobutanoate → Urea + GABA in the cytosol. 4-Guanidinobutanoate amidinohydrolase (EC 3.5.3.7), no gene assigned.

L-arginine degradation XI
- H2O + 4-Guanidinobutanoate → Urea + GABA in the cytosol. 4-Guanidinobutanoate amidinohydrolase (EC 3.5.3.7), no gene assigned.

L-arginine degradation IX (arginine:pyruvate transaminase pathway)
- H2O + NAD + 4-Guanidinobutanal ⇌ 2 H+ + NADH + 4-Guanidinobutanoate in the cytosol. 4-Guanidinobutanal:NAD+ 1-oxidoreductase (EC 1.2.1.54), encoded by QLTS01000010_1_41.
- H2O + 4-Guanidinobutanoate → Urea + GABA in the cytosol. 4-Guanidinobutanoate amidinohydrolase (EC 3.5.3.7), no gene assigned.

glucose degradation (oxidative)
- NADH + 6-Phospho-2-dehydro-D-gluconate → NAD + 6-Phospho-D-gluconate in the cytosol. 6-Phospho-2-dehydro-D-gluconate:NAD+ 2-oxidoreductase (EC 1.1.1.43), encoded by QLTS01000002_1_38.
- NADPH + 6-Phospho-2-dehydro-D-gluconate → NADP + 6-Phospho-D-gluconate in the cytosol. 6-phospho-D-gluconate:NADP+ 2-oxidoreductase (EC 1.1.1.43), encoded by QLTS01000002_1_38.

geranylgeranyl diphosphate biosynthesis
- Isopentenyldiphosphate + Farnesyldiphosphate → PPi + H+ + Geranylgeranyl diphosphate in the cytosol. trans,trans-Farnesyl-diphosphate:isopentenyl-diphosphate farnesyltranstransferase (EC 2.5.1.29), encoded by QLTS01000001_1_274.

ferulate degradation
- ATP + CoA + Ferulate → PPi + H+ + AMP + Feruloyl-CoA in the cytosol. Ferulate:CoA ligase (AMP-forming) (EC 6.2.1.34), encoded by QLTS01000002_1_140.

coumarins biosynthesis (engineered)
- ATP + CoA + Ferulate → PPi + H+ + AMP + Feruloyl-CoA in the cytosol. Ferulate:CoA ligase (AMP-forming) (EC 6.2.1.34), encoded by QLTS01000002_1_140.

fucose degradation
- L-Fuculose1-phosphate ⇌ Glycerone-phosphate + L-Lactaldehyde in the cytosol. L-Fuculose-1-phosphate lactaldehyde-lyase (EC 4.1.2.17), encoded by QLTS01000001_1_89.

glycerol degradation III
- H+ + NADH + Propanal ⇌ NAD + Optal in the cytosol. Propane-1,3-diol:NAD+ 1-oxidoreductase (EC 1.1.1.1), encoded by QLTS01000008_1_85.

quinate degradation II
- NADP + Shikimate ⇌ H+ + NADPH + 3-Dehydroshikimate in the cytosol. Shikimate:NADP+ 3-oxidoreductase (EC 1.1.1.25), encoded by QLTS01000001_1_690.

allantoin degradation to ureidoglycolate II (ammonia producing)
- H2O + 2 H+ + Allantoate → CO2 + NH3 + Ureidoglycine in the cytosol. allantoate amidinohydrolase (decarboxylating) (EC 3.5.3.9), encoded by QLTS01000003_1_52 or QLTS01000004_1_90.
- 2 H2O + 2 H+ + Allantoate → CO2 + 2 NH3 + Ureidoglycolate in the cytosol. allantoate amidohydrolase (EC 3.5.3.9), encoded by QLTS01000003_1_52 or QLTS01000004_1_90.

D-xylose degradation VI
- D-Xylonate → H2O + 2-Dehydro-3-deoxy-D-xylonate in the cytosol. D-Xylonate hydro-lyase (EC 4.2.1.82), encoded by QLTS01000001_1_388.

L-arabinose degradation V
- L-Arabinonate → H2O + 2-Dehydro-3-deoxy-L-pentonate in the cytosol. L-Arabinonate hydro-lyase (EC 4.2.1.25), encoded by QLTS01000001_1_388.

phenylethylamine degradation I
- H2O + NAD + alpha-Tolualdehyde ⇌ H+ + NADH + PACT in the cytosol. Phenylacetaldehyde:NAD+ oxidoreductase (EC 1.2.1.39), encoded by QLTS01000010_1_41.

phenylethylamine degradation II
- H2O + NAD + alpha-Tolualdehyde ⇌ H+ + NADH + PACT in the cytosol. Phenylacetaldehyde:NAD+ oxidoreductase (EC 1.2.1.39), encoded by QLTS01000010_1_41.

styrene degradation
- H2O + NAD + alpha-Tolualdehyde ⇌ H+ + NADH + PACT in the cytosol. Phenylacetaldehyde:NAD+ oxidoreductase (EC 1.2.1.39), encoded by QLTS01000010_1_41.

phenylethanol degradation
- H2O + NAD + alpha-Tolualdehyde ⇌ H+ + NADH + PACT in the cytosol. Phenylacetaldehyde:NAD+ oxidoreductase (EC 1.2.1.39), encoded by QLTS01000010_1_41.

glycine betaine biosynthesis I (Gram-negative bacteria)
- H2O + NAD + Betaine aldehyde → 2 H+ + NADH + BET in the cytosol. p-cumic alcohol:NAD+ oxidoreductase (EC 1.2.1.8), encoded by QLTS01000010_1_41.
- H2O + NADP + Betaine aldehyde ⇌ 2 H+ + NADPH + BET in the cytosol. p-Cumic alcohol:NADP+ oxidoreductase (EC 1.2.1.8), encoded by QLTS01000010_1_41.

choline degradation I
- H2O + NAD + Betaine aldehyde → 2 H+ + NADH + BET in the cytosol. p-cumic alcohol:NAD+ oxidoreductase (EC 1.2.1.8), encoded by QLTS01000010_1_41.
- H2O + NADP + Betaine aldehyde ⇌ 2 H+ + NADPH + BET in the cytosol. p-Cumic alcohol:NADP+ oxidoreductase (EC 1.2.1.8), encoded by QLTS01000010_1_41.

glycine betaine biosynthesis II (Gram-positive bacteria)
- H2O + NAD + Betaine aldehyde → 2 H+ + NADH + BET in the cytosol. p-cumic alcohol:NAD+ oxidoreductase (EC 1.2.1.8), encoded by QLTS01000010_1_41.
- H2O + NADP + Betaine aldehyde ⇌ 2 H+ + NADPH + BET in the cytosol. p-Cumic alcohol:NADP+ oxidoreductase (EC 1.2.1.8), encoded by QLTS01000010_1_41.

TYR-DEG-4HPAC
- H2O + NAD + 4-Hydroxyphenylacetaldehyde ⇌ 2 H+ + NADH + 4-Hydroxyphenylacetate in the cytosol. 4-Hydroxyphenylacetaldehyde:NAD+ oxidoreductase (EC 1.2.1.29), encoded by QLTS01000010_1_41.

catechol degradation to 2-hydroxypentadienoate II
- H2O + NAD + 2-Hydroxymuconic semialdehyde ⇌ 2 H+ + NADH + 2-Hydroxymuconate in the cytosol. 2-Hydroxymuconate semialdehyde:NAD+ 6-oxidoreductase (EC 1.2.1.85), encoded by QLTS01000010_1_41.

protocatechuate degradation III (para-cleavage pathway)
- H2O + NAD + 2-Hydroxymuconic semialdehyde ⇌ 2 H+ + NADH + 2-Hydroxymuconate in the cytosol. 2-Hydroxymuconate semialdehyde:NAD+ 6-oxidoreductase (EC 1.2.1.85), encoded by QLTS01000010_1_41.

4-amino-3-hydroxybenzoate degradation
- H2O + NAD + 2-Hydroxymuconic semialdehyde ⇌ 2 H+ + NADH + 2-Hydroxymuconate in the cytosol. 2-Hydroxymuconate semialdehyde:NAD+ 6-oxidoreductase (EC 1.2.1.85), encoded by QLTS01000010_1_41.

2,3-dihydroxybenzoate degradation
- H2O + NAD + 2-Hydroxymuconic semialdehyde ⇌ 2 H+ + NADH + 2-Hydroxymuconate in the cytosol. 2-Hydroxymuconate semialdehyde:NAD+ 6-oxidoreductase (EC 1.2.1.85), encoded by QLTS01000010_1_41.

dTDP-D-forosamine biosynthesis
- dTDPglucose → H2O + dTDP-4-oxo-6-deoxy-D-glucose in the cytosol. dTDPglucose 4,6-hydro-lyase (EC 4.2.1.46), encoded by QLTS01000001_1_19.

dTDP-D-desosamine biosynthesis
- dTDPglucose → H2O + dTDP-4-oxo-6-deoxy-D-glucose in the cytosol. dTDPglucose 4,6-hydro-lyase (EC 4.2.1.46), encoded by QLTS01000001_1_19.

dTDP-3-acetamido-alpha-D-fucose biosynthesis
- dTDPglucose → H2O + dTDP-4-oxo-6-deoxy-D-glucose in the cytosol. dTDPglucose 4,6-hydro-lyase (EC 4.2.1.46), encoded by QLTS01000001_1_19.

dTDP-D-olivose, dTDP-D-oliose and dTDP-D-mycarose biosynthesis
- dTDPglucose → H2O + dTDP-4-oxo-6-deoxy-D-glucose in the cytosol. dTDPglucose 4,6-hydro-lyase (EC 4.2.1.46), encoded by QLTS01000001_1_19.

dTDP-L-olivose biosynthesis
- dTDPglucose → H2O + dTDP-4-oxo-6-deoxy-D-glucose in the cytosol. dTDPglucose 4,6-hydro-lyase (EC 4.2.1.46), encoded by QLTS01000001_1_19.

dTDP-L-mycarose biosynthesis
- dTDPglucose → H2O + dTDP-4-oxo-6-deoxy-D-glucose in the cytosol. dTDPglucose 4,6-hydro-lyase (EC 4.2.1.46), encoded by QLTS01000001_1_19.

dTDP-L-megosamine biosynthesis
- dTDPglucose → H2O + dTDP-4-oxo-6-deoxy-D-glucose in the cytosol. dTDPglucose 4,6-hydro-lyase (EC 4.2.1.46), encoded by QLTS01000001_1_19.

dTDP-4-O-demethyl-beta-L-noviose biosynthesis
- dTDPglucose → H2O + dTDP-4-oxo-6-deoxy-D-glucose in the cytosol. dTDPglucose 4,6-hydro-lyase (EC 4.2.1.46), encoded by QLTS01000001_1_19.

dTDP-D-beta-fucofuranose biosynthesis
- dTDPglucose → H2O + dTDP-4-oxo-6-deoxy-D-glucose in the cytosol. dTDPglucose 4,6-hydro-lyase (EC 4.2.1.46), encoded by QLTS01000001_1_19.

dTDP-N-acetylthomosamine biosynthesis
- dTDPglucose → H2O + dTDP-4-oxo-6-deoxy-D-glucose in the cytosol. dTDPglucose 4,6-hydro-lyase (EC 4.2.1.46), encoded by QLTS01000001_1_19.
- Acetyl-CoA + dTDP-4-amino-4,6-dideoxy-D-galactose → H+ + CoA + dTDP-4-acetamido-4,6-dideoxy-D-galactose in the cytosol. dTDP-4-amino-4,6-dideoxy-D-glucose acetyltransferase (EC 2.3.1.39), encoded by QLTS01000001_1_471 or QLTS01000001_1_636.

dTDP-N-acetylviosamine biosynthesis
- dTDPglucose → H2O + dTDP-4-oxo-6-deoxy-D-glucose in the cytosol. dTDPglucose 4,6-hydro-lyase (EC 4.2.1.46), encoded by QLTS01000001_1_19.

dTDP-3-acetamido-3,6-dideoxy-alpha-D-glucose biosynthesis
- dTDPglucose → H2O + dTDP-4-oxo-6-deoxy-D-glucose in the cytosol. dTDPglucose 4,6-hydro-lyase (EC 4.2.1.46), encoded by QLTS01000001_1_19.

dTDP-6-deoxy-alpha-D-allose biosynthesis
- dTDPglucose → H2O + dTDP-4-oxo-6-deoxy-D-glucose in the cytosol. dTDPglucose 4,6-hydro-lyase (EC 4.2.1.46), encoded by QLTS01000001_1_19.

dTDP-alpha-D-mycaminose biosynthesis
- dTDPglucose → H2O + dTDP-4-oxo-6-deoxy-D-glucose in the cytosol. dTDPglucose 4,6-hydro-lyase (EC 4.2.1.46), encoded by QLTS01000001_1_19.

dTDP-beta-L-4-epi-vancosamine biosynthesis
- dTDPglucose → H2O + dTDP-4-oxo-6-deoxy-D-glucose in the cytosol. dTDPglucose 4,6-hydro-lyase (EC 4.2.1.46), encoded by QLTS01000001_1_19.

dTDP-beta-L-digitoxose biosynthesis
- dTDPglucose → H2O + dTDP-4-oxo-6-deoxy-D-glucose in the cytosol. dTDPglucose 4,6-hydro-lyase (EC 4.2.1.46), encoded by QLTS01000001_1_19.

dTDP-D-ravidosamine and dTDP-4-acetyl-D-ravidosamine biosynthesis
- dTDPglucose → H2O + dTDP-4-oxo-6-deoxy-D-glucose in the cytosol. dTDPglucose 4,6-hydro-lyase (EC 4.2.1.46), encoded by QLTS01000001_1_19.

dTDP-L-daunosamine biosynthesis
- dTDPglucose → H2O + dTDP-4-oxo-6-deoxy-D-glucose in the cytosol. dTDPglucose 4,6-hydro-lyase (EC 4.2.1.46), encoded by QLTS01000001_1_19.

dTDP-sibirosamine biosynthesis
- dTDPglucose → H2O + dTDP-4-oxo-6-deoxy-D-glucose in the cytosol. dTDPglucose 4,6-hydro-lyase (EC 4.2.1.46), encoded by QLTS01000001_1_19.

creatinine degradation II
- H2O + H+ + Creatinine → NH3 + N-Methylhydantoin in the cytosol. Creatinine iminohydrolase (EC 3.5.4.21), encoded by QLTS01000002_1_137.
- 2 H2O + ATP + N-Methylhydantoin → Phosphate + 2 H+ + ADP + N-Carbamoylsarcosine in the cytosol. N-Methylimidazolidine-2,4-dione amidohydrolase (ATP-hydrolysing) (EC 3.5.2.14), no gene assigned.

naphthalene degradation (aerobic)
- H2O + NAD + Salicylaldehyde ⇌ 2 H+ + NADH + SALC in the cytosol. salicylaldehyde:NAD+ oxidoreductase (EC 1.2.1.65), encoded by QLTS01000010_1_41.

carbaryl degradation
- H2O + NAD + Salicylaldehyde ⇌ 2 H+ + NADH + SALC in the cytosol. salicylaldehyde:NAD+ oxidoreductase (EC 1.2.1.65), encoded by QLTS01000010_1_41.

D-galactonate degradation
- D-Galactonate → H2O + 2-Dehydro-3-deoxy-D-galactonate in the cytosol. D-Galactonate hydro-lyase (EC 4.2.1.140, 4.2.1.6), encoded by QLTS01000001_1_388.

biotin biosynthesis from 8-amino-7-oxononanoate II
- CO2 + ATP + 7-8-Diaminononanoate → Phosphate + 3 H+ + ADP + Dethiobiotin in the cytosol. 7,8-Diaminononanoate:carbon-dioxide cyclo-ligase (EC 6.3.3.3), no gene assigned.
- 2 S-Adenosyl-L-methionine + Dethiobiotin + 2 Reducedferredoxin + S → 2 L-Methionine + BIOT + 2 Oxidizedferredoxin + 2 5'-Deoxyadenosine in the cytosol. Dethiobiotin:sulfur sulfurtransferase (EC 2.8.1.6), encoded by QLTS01000006_1_105.

biotin biosynthesis from 8-amino-7-oxononanoate III
- CO2 + ATP + 7-8-Diaminononanoate → Phosphate + 3 H+ + ADP + Dethiobiotin in the cytosol. 7,8-Diaminononanoate:carbon-dioxide cyclo-ligase (EC 6.3.3.3), no gene assigned.
- 2 S-Adenosyl-L-methionine + Dethiobiotin + 2 Reducedferredoxin + S → 2 L-Methionine + BIOT + 2 Oxidizedferredoxin + 2 5'-Deoxyadenosine in the cytosol. Dethiobiotin:sulfur sulfurtransferase (EC 2.8.1.6), encoded by QLTS01000006_1_105.

8-amino-7-oxononanoate biosynthesis III
- H+ + L-Alanine + Pimeloyl-CoA → CO2 + CoA + 8-Amino-7-oxononanoate in the cytosol. 6-Carboxyhexanoyl-CoA:L-alanine C-carboxyhexanoyltransferase (decarboxylating) (EC 2.3.1.47), encoded by QLTS01000006_1_107.

8-amino-7-oxononanoate biosynthesis II
- H+ + L-Alanine + Pimeloyl-CoA → CO2 + CoA + 8-Amino-7-oxononanoate in the cytosol. 6-Carboxyhexanoyl-CoA:L-alanine C-carboxyhexanoyltransferase (decarboxylating) (EC 2.3.1.47), encoded by QLTS01000006_1_107.

thiamine diphosphate biosynthesis II (Bacillus)
- 4-Methyl-5--2-phosphoethyl-thiazole + 4-Amino-2-methyl-5-diphosphomethylpyrimidine → PPi + Thiamine phosphate in the cytosol. 2-methyl-4-amino-5-hydroxymethylpyrimidine-diphosphate:4-methyl-5-(2-phosphoethyl)-thiazole 2-methyl-4-aminopyridine-5-methenyltransferase (EC 2.5.1.3), encoded by QLTS01000001_1_259.
- H+ + 4-Amino-2-methyl-5-diphosphomethylpyrimidine + 2-(2-Carboxy-4-methylthiazol-5-yl)ethyl phosphate → PPi + CO2 + Thiamine phosphate in the cytosol. thiamine-phosphate diphosphorylase (EC 2.5.1.3), encoded by QLTS01000001_1_259.

thiamine diphosphate biosynthesis I (E. coli)
- 4-Methyl-5--2-phosphoethyl-thiazole + 4-Amino-2-methyl-5-diphosphomethylpyrimidine → PPi + Thiamine phosphate in the cytosol. 2-methyl-4-amino-5-hydroxymethylpyrimidine-diphosphate:4-methyl-5-(2-phosphoethyl)-thiazole 2-methyl-4-aminopyridine-5-methenyltransferase (EC 2.5.1.3), encoded by QLTS01000001_1_259.
- H+ + 4-Amino-2-methyl-5-diphosphomethylpyrimidine + 2-(2-Carboxy-4-methylthiazol-5-yl)ethyl phosphate → PPi + CO2 + Thiamine phosphate in the cytosol. thiamine-phosphate diphosphorylase (EC 2.5.1.3), encoded by QLTS01000001_1_259.

thiamine diphosphate biosynthesis III (Staphylococcus)
- 4-Methyl-5--2-phosphoethyl-thiazole + 4-Amino-2-methyl-5-diphosphomethylpyrimidine → PPi + Thiamine phosphate in the cytosol. 2-methyl-4-amino-5-hydroxymethylpyrimidine-diphosphate:4-methyl-5-(2-phosphoethyl)-thiazole 2-methyl-4-aminopyridine-5-methenyltransferase (EC 2.5.1.3), encoded by QLTS01000001_1_259.
- H+ + 4-Amino-2-methyl-5-diphosphomethylpyrimidine + 2-(2-Carboxy-4-methylthiazol-5-yl)ethyl phosphate → PPi + CO2 + Thiamine phosphate in the cytosol. thiamine-phosphate diphosphorylase (EC 2.5.1.3), encoded by QLTS01000001_1_259.

fructose degradation
- ATP + D-Tagatose 6-phosphate → H+ + ADP + D-Tagatose 1,6-biphosphate in the cytosol. ATP:D-tagatose-6-phosphate 1-phosphotransferase (EC 2.7.1.11), encoded by QLTS01000001_1_627.

indolmycin biosynthesis
- L-Glutamate5-semialdehyde → H2O + H+ + 1-Pyrroline-5-carboxylate in the cytosol. L-glutamate 5-semialdehyde dehydratase (spontaneous), no gene assigned.
- H2O + 2-amino-2-deoxyisochorismic acid → H+ + Pyruvate + trans-2,3-dihydro-3-hydroxyanthranilic acid in the cytosol. phenazine-1-carboxylic acid synthesis, step 2 (EC 1.1.1.399), encoded by QLTS01000005_1_37 or QLTS01000005_1_5 or QLTS01000008_1_78 or QLTS01000001_1_681.

hydroxymethylpyrimidine salvage
- ATP + Toxopyrimidine → H+ + ADP + 4-Amino-5-phosphomethyl-2-methylpyrimidine in the cytosol. ATP:4-amino-5-hydroxymethyl-2-methylpyrimidine 5-phosphotransferase (EC 2.7.1.49), encoded by QLTS01000001_1_261 or QLTS01000002_1_185.
- H+ + ATP + 4-Amino-5-phosphomethyl-2-methylpyrimidine ⇌ ADP + 4-Amino-2-methyl-5-diphosphomethylpyrimidine in the cytosol. ATP:4-amino-2-methyl-5-phosphomethylpyrimidine phosphotransferase (EC 2.7.4.7), encoded by QLTS01000001_1_261 or QLTS01000002_1_185.

3,8-divinyl-chlorophyllide a biosynthesis I (aerobic, light-dependent)
- H2O + ATP + Mg + Protoporphyrin ⇌ Phosphate + 3 H+ + ADP + Mg-protoporphyrin IX in the cytosol. Magnesium-protoporphyrin IX chelatase (EC 6.6.1.1), encoded by QLTS01000011_1_19 and QLTS01000011_1_27 and QLTS01000011_1_28.

3,8-divinyl-chlorophyllide a biosynthesis II (anaerobic)
- H2O + ATP + Mg + Protoporphyrin ⇌ Phosphate + 3 H+ + ADP + Mg-protoporphyrin IX in the cytosol. Magnesium-protoporphyrin IX chelatase (EC 6.6.1.1), encoded by QLTS01000011_1_19 and QLTS01000011_1_27 and QLTS01000011_1_28.

3,8-divinyl-chlorophyllide a biosynthesis III (aerobic, light independent)
- H2O + ATP + Mg + Protoporphyrin ⇌ Phosphate + 3 H+ + ADP + Mg-protoporphyrin IX in the cytosol. Magnesium-protoporphyrin IX chelatase (EC 6.6.1.1), encoded by QLTS01000011_1_19 and QLTS01000011_1_27 and QLTS01000011_1_28.

4-nitrotoluene degradation II
- H2O + NAD + 2-Aminomuconate semialdehyde ⇌ 3 H+ + NADH + o-Aminomuconate in the cytosol. 2-Aminomuconate semialdehyde:NAD+ 6-oxidoreductase (EC 1.2.1.32), encoded by QLTS01000010_1_41.
- H2O + NAD + 2-Hydroxy-5-methyl-cis,cis-muconic semialdehyde ⇌ 2 H+ + NADH + 2-Hydroxy-5-methyl-cis,cis-muconate in the cytosol. 2-hydroxy-5-methyl-cis,cis-muconic semialdehyde:NAD+ 6-oxidoreductase (EC 1.2.1.32), encoded by QLTS01000010_1_41.

4-chloronitrobenzene degradation
- H2O + NAD + 2-Aminomuconate semialdehyde ⇌ 3 H+ + NADH + o-Aminomuconate in the cytosol. 2-Aminomuconate semialdehyde:NAD+ 6-oxidoreductase (EC 1.2.1.32), encoded by QLTS01000010_1_41.
- H2O + NAD + 2-Hydroxy-5-methyl-cis,cis-muconic semialdehyde ⇌ 2 H+ + NADH + 2-Hydroxy-5-methyl-cis,cis-muconate in the cytosol. 2-hydroxy-5-methyl-cis,cis-muconic semialdehyde:NAD+ 6-oxidoreductase (EC 1.2.1.32), encoded by QLTS01000010_1_41.

2-amino-3-carboxymuconate semialdehyde degradation to 2-hydroxypentadienoate
- H2O + NAD + 2-Aminomuconate semialdehyde ⇌ 3 H+ + NADH + o-Aminomuconate in the cytosol. 2-Aminomuconate semialdehyde:NAD+ 6-oxidoreductase (EC 1.2.1.32), encoded by QLTS01000010_1_41.
- H2O + NAD + 2-Hydroxy-5-methyl-cis,cis-muconic semialdehyde ⇌ 2 H+ + NADH + 2-Hydroxy-5-methyl-cis,cis-muconate in the cytosol. 2-hydroxy-5-methyl-cis,cis-muconic semialdehyde:NAD+ 6-oxidoreductase (EC 1.2.1.32), encoded by QLTS01000010_1_41.

2-aminophenol degradation
- H2O + NAD + 2-Aminomuconate semialdehyde ⇌ 3 H+ + NADH + o-Aminomuconate in the cytosol. 2-Aminomuconate semialdehyde:NAD+ 6-oxidoreductase (EC 1.2.1.32), encoded by QLTS01000010_1_41.
- H2O + NAD + 2-Hydroxy-5-methyl-cis,cis-muconic semialdehyde ⇌ 2 H+ + NADH + 2-Hydroxy-5-methyl-cis,cis-muconate in the cytosol. 2-hydroxy-5-methyl-cis,cis-muconic semialdehyde:NAD+ 6-oxidoreductase (EC 1.2.1.32), encoded by QLTS01000010_1_41.

2-carboxy-1,4-naphthoquinol biosynthesis
- ATP + CoA + Succinylbenzoate → PPi + H+ + AMP + Succinylbenzoyl-CoA in the cytosol. O-Succinylbenzoate:CoA ligase (AMP-forming) (EC 6.2.1.26), encoded by QLTS01000002_1_140.

adenosylcobalamin biosynthesis from adenosylcobinamide-GDP I
- Nicotinate ribonucleotide + Dimethylbenzimidazole ⇌ H+ + Niacin + alpha-Ribazole 5'-phosphate in the cytosol. Nicotinate-nucleotide:dimethylbenzimidazole phospho-D-ribosyltransferase (EC 2.4.2.21), encoded by QLTS01000001_1_36.
- Nicotinate ribonucleotide + 5-hydroxybenzimidazole → H+ + Niacin + N1-(5-Phospho-alpha-D-ribosyl)-5-hydroxybenzimidazole in the cytosol. Nicotinate-nucleotide 5-hydroxybenzimidazole phosphoribosyltransferase (EC 2.4.2.21), encoded by QLTS01000001_1_36.

adeninyl adenosylcobamide biosynthesis from adenosylcobinamide-GDP
- Nicotinate ribonucleotide + Dimethylbenzimidazole ⇌ H+ + Niacin + alpha-Ribazole 5'-phosphate in the cytosol. Nicotinate-nucleotide:dimethylbenzimidazole phospho-D-ribosyltransferase (EC 2.4.2.21), encoded by QLTS01000001_1_36.
- Nicotinate ribonucleotide + 5-hydroxybenzimidazole → H+ + Niacin + N1-(5-Phospho-alpha-D-ribosyl)-5-hydroxybenzimidazole in the cytosol. Nicotinate-nucleotide 5-hydroxybenzimidazole phosphoribosyltransferase (EC 2.4.2.21), encoded by QLTS01000001_1_36.

2-methyladeninyl adenosylcobamide biosynthesis from adenosylcobinamide-GDP
- Nicotinate ribonucleotide + Dimethylbenzimidazole ⇌ H+ + Niacin + alpha-Ribazole 5'-phosphate in the cytosol. Nicotinate-nucleotide:dimethylbenzimidazole phospho-D-ribosyltransferase (EC 2.4.2.21), encoded by QLTS01000001_1_36.
- Nicotinate ribonucleotide + 5-hydroxybenzimidazole → H+ + Niacin + N1-(5-Phospho-alpha-D-ribosyl)-5-hydroxybenzimidazole in the cytosol. Nicotinate-nucleotide 5-hydroxybenzimidazole phosphoribosyltransferase (EC 2.4.2.21), encoded by QLTS01000001_1_36.

5-methoxy-6-methylbenzimidazolyl adenosylcobamide biosynthesis from adenosylcobinamide-GDP
- Nicotinate ribonucleotide + Dimethylbenzimidazole ⇌ H+ + Niacin + alpha-Ribazole 5'-phosphate in the cytosol. Nicotinate-nucleotide:dimethylbenzimidazole phospho-D-ribosyltransferase (EC 2.4.2.21), encoded by QLTS01000001_1_36.
- Nicotinate ribonucleotide + 5-hydroxybenzimidazole → H+ + Niacin + N1-(5-Phospho-alpha-D-ribosyl)-5-hydroxybenzimidazole in the cytosol. Nicotinate-nucleotide 5-hydroxybenzimidazole phosphoribosyltransferase (EC 2.4.2.21), encoded by QLTS01000001_1_36.

5-methoxybenzimidazolyl adenosylcobamide biosynthesis from adenosylcobinamide-GDP
- Nicotinate ribonucleotide + Dimethylbenzimidazole ⇌ H+ + Niacin + alpha-Ribazole 5'-phosphate in the cytosol. Nicotinate-nucleotide:dimethylbenzimidazole phospho-D-ribosyltransferase (EC 2.4.2.21), encoded by QLTS01000001_1_36.
- Nicotinate ribonucleotide + 5-hydroxybenzimidazole → H+ + Niacin + N1-(5-Phospho-alpha-D-ribosyl)-5-hydroxybenzimidazole in the cytosol. Nicotinate-nucleotide 5-hydroxybenzimidazole phosphoribosyltransferase (EC 2.4.2.21), encoded by QLTS01000001_1_36.

5-methylbenzimidazolyl adenosylcobamide biosynthesis from adenosylcobinamide-GDP
- Nicotinate ribonucleotide + Dimethylbenzimidazole ⇌ H+ + Niacin + alpha-Ribazole 5'-phosphate in the cytosol. Nicotinate-nucleotide:dimethylbenzimidazole phospho-D-ribosyltransferase (EC 2.4.2.21), encoded by QLTS01000001_1_36.
- Nicotinate ribonucleotide + 5-hydroxybenzimidazole → H+ + Niacin + N1-(5-Phospho-alpha-D-ribosyl)-5-hydroxybenzimidazole in the cytosol. Nicotinate-nucleotide 5-hydroxybenzimidazole phosphoribosyltransferase (EC 2.4.2.21), encoded by QLTS01000001_1_36.

5-hydroxybenzimidazolyl adenosylcobamide biosynthesis from adenosylcobinamide-GDP
- Nicotinate ribonucleotide + Dimethylbenzimidazole ⇌ H+ + Niacin + alpha-Ribazole 5'-phosphate in the cytosol. Nicotinate-nucleotide:dimethylbenzimidazole phospho-D-ribosyltransferase (EC 2.4.2.21), encoded by QLTS01000001_1_36.
- Nicotinate ribonucleotide + 5-hydroxybenzimidazole → H+ + Niacin + N1-(5-Phospho-alpha-D-ribosyl)-5-hydroxybenzimidazole in the cytosol. Nicotinate-nucleotide 5-hydroxybenzimidazole phosphoribosyltransferase (EC 2.4.2.21), encoded by QLTS01000001_1_36.

benzimidazolyl adenosylcobamide biosynthesis from adenosylcobinamide-GDP
- Nicotinate ribonucleotide + Dimethylbenzimidazole ⇌ H+ + Niacin + alpha-Ribazole 5'-phosphate in the cytosol. Nicotinate-nucleotide:dimethylbenzimidazole phospho-D-ribosyltransferase (EC 2.4.2.21), encoded by QLTS01000001_1_36.
- Nicotinate ribonucleotide + 5-hydroxybenzimidazole → H+ + Niacin + N1-(5-Phospho-alpha-D-ribosyl)-5-hydroxybenzimidazole in the cytosol. Nicotinate-nucleotide 5-hydroxybenzimidazole phosphoribosyltransferase (EC 2.4.2.21), encoded by QLTS01000001_1_36.

L-arginine degradation II (AST pathway)
- 2-Oxoglutarate + N2-Succinyl-L-ornithine ⇌ L-Glutamate + N-Succinyl-L-glutamate 5-semialdehyde in the cytosol. N2-succinyl-L-ornithine:2-oxoglutarate 5-aminotransferase (EC 2.6.1.81), encoded by QLTS01000001_1_28 or QLTS01000006_1_74.

S-methyl-5-thio-alpha-D-ribose 1-phosphate degradation I
- methylthioribose-1-phosphate ⇌ methylthioribulose-1-phosphate in the cytosol. 5-Methylthio-5-deoxy-D-ribose-1-phosphate ketol-isomerase (EC 5.3.1.23), encoded by QLTS01000001_1_91.
- 5-Deoxyribose-1-phosphate ⇌ 5-deoxy-D-ribulose-1-phosphate-c0 in the cytosol. S-methyl-5-thioribose-1-phosphate isomerase (EC 5.3.1.23), encoded by QLTS01000001_1_91.

5'-deoxyadenosine degradation I
- methylthioribose-1-phosphate ⇌ methylthioribulose-1-phosphate in the cytosol. 5-Methylthio-5-deoxy-D-ribose-1-phosphate ketol-isomerase (EC 5.3.1.23), encoded by QLTS01000001_1_91.
- 5-Deoxyribose-1-phosphate ⇌ 5-deoxy-D-ribulose-1-phosphate-c0 in the cytosol. S-methyl-5-thioribose-1-phosphate isomerase (EC 5.3.1.23), encoded by QLTS01000001_1_91.

5'-deoxyadenosine degradation II
- methylthioribose-1-phosphate ⇌ methylthioribulose-1-phosphate in the cytosol. 5-Methylthio-5-deoxy-D-ribose-1-phosphate ketol-isomerase (EC 5.3.1.23), encoded by QLTS01000001_1_91.
- 5-Deoxyribose-1-phosphate ⇌ 5-deoxy-D-ribulose-1-phosphate-c0 in the cytosol. S-methyl-5-thioribose-1-phosphate isomerase (EC 5.3.1.23), encoded by QLTS01000001_1_91.

UDP-N,N'-diacetylbacillosamine biosynthesis
- 2-Oxoglutarate + UDP-2-acetamido-4-amino-2,4,6-trideoxyglucose ⇌ L-Glutamate + UDP-2-acetamido-4-dehydro-2,6-dideoxyglucose in the cytosol. UDP-2-acetamido-4-amino-2,4,6-trideoxyglucose:2-oxoglutarate aminotransferase (EC 2.6.1.34), encoded by QLTS01000001_1_219.

CMP-diacetamido-8-epilegionaminic acid biosynthesis
- 2-Oxoglutarate + UDP-2-acetamido-4-amino-2,4,6-trideoxyglucose ⇌ L-Glutamate + UDP-2-acetamido-4-dehydro-2,6-dideoxyglucose in the cytosol. UDP-2-acetamido-4-amino-2,4,6-trideoxyglucose:2-oxoglutarate aminotransferase (EC 2.6.1.34), encoded by QLTS01000001_1_219.

Kdo transfer to lipid IVA I
- CMP-KDO + Lipid IV(A) → H+ + CMP + KDO-lipid IV(A) in the cytosol. CMP-3-deoxy-D-manno-oct-2-ulosonate:lipid IVA 3-deoxy-D-manno-oct-2-ulosonate transferase (EC 2.4.99.12), encoded by QLTS01000005_1_60.
- CMP-KDO + KDO-lipid IV(A) → H+ + CMP + kdo2-lipid iva in the cytosol. CMP-3-deoxy-D-manno-oct-2-ulosonate:(KDO)-lipid IVA 3-deoxy-D-manno-oct-2-ulosonate transferase (EC 2.4.99.13), encoded by QLTS01000005_1_60.

Kdo transfer to lipid IVA II
- CMP-KDO + Lipid IV(A) → H+ + CMP + KDO-lipid IV(A) in the cytosol. CMP-3-deoxy-D-manno-oct-2-ulosonate:lipid IVA 3-deoxy-D-manno-oct-2-ulosonate transferase (EC 2.4.99.12), encoded by QLTS01000005_1_60.

Kdo transfer to lipid IVA (P. putida)
- CMP-KDO + Lipid IV(A) → H+ + CMP + KDO-lipid IV(A) in the cytosol. CMP-3-deoxy-D-manno-oct-2-ulosonate:lipid IVA 3-deoxy-D-manno-oct-2-ulosonate transferase (EC 2.4.99.12), encoded by QLTS01000005_1_60.
- CMP-KDO + KDO-lipid IV(A) → H+ + CMP + kdo2-lipid iva in the cytosol. CMP-3-deoxy-D-manno-oct-2-ulosonate:(KDO)-lipid IVA 3-deoxy-D-manno-oct-2-ulosonate transferase (EC 2.4.99.13), encoded by QLTS01000005_1_60.

Kdo transfer to lipid IVA (P. gingivalis)
- CMP-KDO + Lipid IV(A) → H+ + CMP + KDO-lipid IV(A) in the cytosol. CMP-3-deoxy-D-manno-oct-2-ulosonate:lipid IVA 3-deoxy-D-manno-oct-2-ulosonate transferase (EC 2.4.99.12), encoded by QLTS01000005_1_60.
- CMP-KDO + KDO-lipid IV(A) → H+ + CMP + kdo2-lipid iva in the cytosol. CMP-3-deoxy-D-manno-oct-2-ulosonate:(KDO)-lipid IVA 3-deoxy-D-manno-oct-2-ulosonate transferase (EC 2.4.99.13), encoded by QLTS01000005_1_60.

Kdo transfer to lipid IVA (generic)
- CMP-KDO + Lipid IV(A) → H+ + CMP + KDO-lipid IV(A) in the cytosol. CMP-3-deoxy-D-manno-oct-2-ulosonate:lipid IVA 3-deoxy-D-manno-oct-2-ulosonate transferase (EC 2.4.99.12), encoded by QLTS01000005_1_60.
- CMP-KDO + KDO-lipid IV(A) → H+ + CMP + kdo2-lipid iva in the cytosol. CMP-3-deoxy-D-manno-oct-2-ulosonate:(KDO)-lipid IVA 3-deoxy-D-manno-oct-2-ulosonate transferase (EC 2.4.99.13), encoded by QLTS01000005_1_60.

Kdo transfer to lipid IVA (Vibrio cholerae serogroup O1 El Tor)
- CMP-KDO + Lipid IV(A) → H+ + CMP + KDO-lipid IV(A) in the cytosol. CMP-3-deoxy-D-manno-oct-2-ulosonate:lipid IVA 3-deoxy-D-manno-oct-2-ulosonate transferase (EC 2.4.99.12), encoded by QLTS01000005_1_60.

Kdo transfer to lipid IVA (Brucella)
- CMP-KDO + Lipid IV(A) → H+ + CMP + KDO-lipid IV(A) in the cytosol. CMP-3-deoxy-D-manno-oct-2-ulosonate:lipid IVA 3-deoxy-D-manno-oct-2-ulosonate transferase (EC 2.4.99.12), encoded by QLTS01000005_1_60.
- CMP-KDO + KDO-lipid IV(A) → H+ + CMP + kdo2-lipid iva in the cytosol. CMP-3-deoxy-D-manno-oct-2-ulosonate:(KDO)-lipid IVA 3-deoxy-D-manno-oct-2-ulosonate transferase (EC 2.4.99.13), encoded by QLTS01000005_1_60.

Kdo transfer to lipid IVA (H. pylori)
- CMP-KDO + Lipid IV(A) → H+ + CMP + KDO-lipid IV(A) in the cytosol. CMP-3-deoxy-D-manno-oct-2-ulosonate:lipid IVA 3-deoxy-D-manno-oct-2-ulosonate transferase (EC 2.4.99.12), encoded by QLTS01000005_1_60.
- CMP-KDO + KDO-lipid IV(A) → H+ + CMP + kdo2-lipid iva in the cytosol. CMP-3-deoxy-D-manno-oct-2-ulosonate:(KDO)-lipid IVA 3-deoxy-D-manno-oct-2-ulosonate transferase (EC 2.4.99.13), encoded by QLTS01000005_1_60.